De Novo Triacylglycerol Biosynthesis TG(16:0/22:2(13Z,16Z)/22:5(4Z,7Z,10Z,13Z,16Z)) (SMP0018038, PW018913)

Organism: Homo sapiens
Category: Metabolic

Description:
A triglyceride (TG, triacylglycerol, TAG, or triacylglyceride) is an ester derived from glycerol and three fatty acids. Triglycerides are the main constituents of body fat in humans and other animals, as well as vegetable fat. They are also present in the blood to enable the bidirectional transference of adipose fat and blood glucose from the liver, and are a major component of human skin oils. (Wikipedia) De novo biosynthesis of triglycerides is also known as the phosphatidic acid pathway, and it is mainly associated with the liver and adipose tissue. All membrane-localized enzymes are coloured dark green in the image. First, dihydroxyacetone phosphate (or glycerone phosphate) from glycolysis is used by the cytosolic enzyme glycerol-3-phosphate dehydrogenase [NAD(+)] to synthesize sn-glycerol 3-phosphate. Second, the mitochondrial outer membrane enzyme glycerol-3-phosphate acyltransferase esterifies an acyl-group to the sn-1 position of sn-glycerol 3-phosphate to form 1-acyl-sn-glycerol 3-phosphate (lysophosphatidic acid or LPA). The next three steps are localized to the endoplasmic reticulum membrane. The enzyme 1-acyl-sn-glycerol-3-phosphate acyltransferase converts LPA into phosphatidic acid (1,2-diacyl-sn-glycerol 3-phosphate) by esterifying an acyl-group to the sn-2 position of the glycerol backbone. Next, magnesium-dependent phosphatidate phosphatase catalyzes the conversion of phosphatidic acid into diacylglycerol. Last, the enzyme diacylglycerol O-acyltransferase synthesizes triacylglycerol from diacylglycerol and a fatty acyl-CoA.

Steps:
1. NADH + Dihydroxyacetone phosphate + Hydrogen Ion => NAD + Glycerol 3-phosphate; catalyst: Glycerol-3-phosphate dehydrogenase [NAD(+)], cytoplasmic (GPD1)
2. Palmityl-CoA + Glycerol 3-phosphate => Coenzyme A + LPA(16:0/0:0); catalyst: Glycerol-3-phosphate acyltransferase 1, mitochondrial (GPAM)
3. LPA(16:0/0:0) + Docosadienoyl-CoA => Coenzyme A + PA(16:0/22:2(13Z,16Z)); catalyst: 1-acyl-sn-glycerol-3-phosphate acyltransferase alpha (AGPAT1)
4. PA(16:0/22:2(13Z,16Z)) + Water => DG(16:0/22:2(13Z,16Z)/0:0) + Phosphate; catalyst: Phosphatidate phosphatase LPIN1 (LPIN1)
5. DG(16:0/22:2(13Z,16Z)/0:0) + Osbondoyl-CoA => Coenzyme A + TG(16:0/22:2(13Z,16Z)/22:5(4Z,7Z,10Z,13Z,16Z)); catalyst: Diacylglycerol O-acyltransferase 1 (DGAT1)

Linked pathways:
Glycolysis via Dihydroxyacetone phosphate

Proteins:
Glycerol-3-phosphate acyltransferase 1, mitochondrial (GPAM, Q9HCL2); Glycerol-3-phosphate dehydrogenase [NAD(+)], cytoplasmic (GPD1, P21695); 1-acyl-sn-glycerol-3-phosphate acyltransferase alpha (AGPAT1, Q99943); Diacylglycerol O-acyltransferase 1 (DGAT1, O75907); Phosphatidate phosphatase LPIN1 (LPIN1, Q14693)

Metabolites:
Coenzyme A; DG(16:0/22:2(13Z,16Z)/0:0); Dihydroxyacetone phosphate; Docosadienoyl-CoA; Glycerol 3-phosphate; Hydrogen Ion; LPA(16:0/0:0); NAD; NADH; Osbondoyl-CoA; PA(16:0/22:2(13Z,16Z)); Palmityl-CoA; Phosphate; TG(16:0/22:2(13Z,16Z)/22:5(4Z,7Z,10Z,13Z,16Z)); Water

References:
PMID 18238778, PMID 21873652, PMID 16214399, PMID 8944226, PMID 24549054, PMID 7772607, PMID 14702039, PMID 17974005